Folate Metabolism in an organism or community that the file does not name
Subsystem of SRR9205939.asm1 (Gibbons-Lab/2021_microbiome_course_data), a genome-scale metabolic model of an organism or community that the file does not name. It holds 18 reactions and 19 genes.
The model file names no subsystems; reactions are grouped by the subsystem or pathway that their identifiers have in BiGG, VMH, KEGG or MetaCyc, so a group may be only a fragment of its pathway.

- 2-Amino-4-hydroxy-6-(erythro-1,2,3-trihydroxypropyl)dihydropteridine triphosphate + 3 H2O → Dihydroneopterin + 2 H+ + 3 Phosphate in the cytosol. Alkaline phosphatase  Dihydroneopterin (EC 3.1.3.1), encoded by k141_56_73. KEGG R04620; MetaNetX MNXR139295.
- Folate + NADPH + H+ → 7,8-Dihydrofolate + NADP+ in the cytosol. Folate reductase (EC 1.5.1.3), encoded by k141_89_84. Rhea 31103, 31104; KEGG R02236; MetaNetX MNXR97400.
- 5-Formiminotetrahydrofolate + 2 H+ → 5,10-Methenyltetrahydrofolate + Ammonium in the cytosol. Formimidoyltransferase cyclodeaminase reversible (EC 4.3.1.4), encoded by k141_84_72 or k141_84_74. Rhea 22736, 22737; KEGG R02302; MetaNetX MNXR99667.
- H2O + 5,10-Methenyltetrahydrofolate ⇌ 10-Formyltetrahydrofolate + H+ in the cytosol. Methenyltetrahydrofolate cyclohydrolase (EC 1.5.1.15, 3.5.4.9), encoded by k141_12_8 or k141_81_91 or k141_84_74. Rhea 23700, 23701; KEGG R01655; MetaNetX MNXR101748.
- 10-Formyltetrahydrofolate + H2O → Formate + H+ + 5,6,7,8-Tetrahydrofolate in the cytosol. Formyltetrahydrofolate deformylase (EC 3.5.1.10), encoded by k141_68_95. Rhea 19833, 19834; KEGG R00944; MetaNetX MNXR99669.
- ATP + Formate + 5,6,7,8-Tetrahydrofolate → 10-Formyltetrahydrofolate + ADP + Phosphate in the cytosol. Formate-tetrahydrofolate ligase (EC 6.3.4.3), encoded by k141_12_8 or k141_81_91. Rhea 20221, 20222; KEGG R00943; MetaNetX MNXR99672.
- Glycine + NAD+ + 5,6,7,8-Tetrahydrofolate → CO2 + 5,10-Methylenetetrahydrofolate + NADH + Ammonium in the cytosol. Glycine Cleavage System (EC 1.4.4.2, 1.8.1.4, 2.1.2.10), encoded by k141_46_91 or (k141_12_42 and k141_3_26 and k141_46_91 and k141_9_12). Rhea 27758, 27759; KEGG R01221; MetaNetX MNXR100330.
- 5,10-Methylenetetrahydrofolate + NADP+ ⇌ 5,10-Methenyltetrahydrofolate + NADPH in the cytosol. Methylenetetrahydrofolate dehydrogenase (NADP) (EC 1.5.1.5), encoded by k141_12_8 or k141_81_91. Rhea 22812, 22813; KEGG R01220; MetaNetX MNXR101749.
- H2O + 5,10-Methenyltetrahydrofolate → 10-Formyltetrahydrofolate + H+ in the cytosol. Methenyltetrahydrofolate cyclohydrolase (EC 1.5.1.15, 3.5.4.9), encoded by k141_81_91. Rhea 23700, 23701; KEGG R01655; MetaNetX MNXR101748.
- H2O + 5,10-Methenyltetrahydrofolate → 5-Formyltetrahydrofolate + H+ in the cytosol. Tetrahydrofolate aminomethyltransferase (EC 2.1.2.10), encoded by k141_12_7. Rhea 34767, 34768; KEGG R02300; MetaNetX MNXR99614.
- 5-Formyltetrahydrofolate + H+ → H2O + 5,10-Methenyltetrahydrofolate in the cytosol. Aminomethyltransferase (EC 2.1.2.10), encoded by k141_9_12. Rhea 34767, 34768; KEGG R02300; MetaNetX MNXR99614.
- 5-Formyltetrahydrofolate + ATP → ADP + 5,10-Methenyltetrahydrofolate + Phosphate in the cytosol. 5 formethyltetrahydrofolate cyclo ligase (EC 6.3.3.2), encoded by k141_52_101. Rhea 10488, 10489; KEGG R02301; MetaNetX MNXR99668.
- 5-Formyltetrahydrofolate + L-Glutamate → N-Formyl-L-glutamate + 5,6,7,8-Tetrahydrofolate in the cytosol. 5-Formyltetrahydrofolate (EC 2.1.2.5), encoded by k141_84_72. Rhea 23240, 23241; KEGG R03189; MetaNetX MNXR100282.
- 5,10-Methylenetetrahydrofolate + NAD+ → 5,10-Methenyltetrahydrofolate + NADH in the cytosol. Methylenetetrahydrofolate dehydrogenase  NAD (EC 1.5.1.15), encoded by k141_14_11 or k141_81_91. Rhea 22892, 22893; KEGG R01218; MetaNetX MNXR101750.
- 2 H+ + 5,10-Methylenetetrahydrofolate + NADH → 5-Methyltetrahydrofolate + NAD+ in the cytosol. 5,10-methylenetetrahydrofolate reductase (NADH) (EC 1.5.1.20), encoded by k141_65_4. Rhea 19821, 19822; KEGG R07168; MetaNetX MNXR101751.
- 2 H+ + 5,10-Methylenetetrahydrofolate + NADPH → 5-Methyltetrahydrofolate + NADP+ in the cytosol. 5 10 methylenetetrahydrofolatereductase  NADPH (EC 1.5.1.20), encoded by k141_33_90 or k141_65_4. Rhea 19817, 19818; KEGG R01224; MetaNetX MNXR101752.
- 2 Amino 4 hydroxy 6 hydroxymethyl 7 8 dihydropteridine + ATP → 2 Amino 4 hydroxy 6 hydroxymethyl 7 8 dihydropteridine diphosphate + AMP + H+ in the cytosol. 2-amino-4-hydroxy-6-hydroxymethyldihydropteridine diphosphokinase, encoded by k141_3_77 or k141_99_15. MetaNetX MNXR138523.
- 2 Amino 4 hydroxy 6 hydroxymethyl 7 8 dihydropteridine diphosphate + 4-Aminobenzoate → Dihydropteroate + Diphosphate in the cytosol. Dihydropteroate synthase (EC 2.5.1.15), encoded by k141_56_50. MetaNetX MNXR143108.

Genes: k141_56_73, k141_56_50, k141_89_84, k141_9_12, k141_84_72, k141_84_74, k141_52_101, k141_68_95, k141_12_8, k141_81_91, k141_46_91, k141_12_42, k141_3_26, k141_3_77, k141_99_15, k141_14_11, k141_65_4, k141_33_90, k141_12_7